A KEGG organism pathway
Organism: Methylomonas sp. DH-1 (Prokaryotes > Bacteria > other Gammaproteobacteria > Methylomonas)
The steps and any description are KEGG's general ones. This genome's genes are matched to them by orthology.
Only part of this genome's gene assignments is listed here.

Reactions:
* Nitrogen => Ammonia. 16 ATP + Nitrogen + 8 Reduced ferredoxin + 8 H+ + 16 H2O <=> 16 Orthophosphate + 16 ADP + 8 Oxidized ferredoxin + 2 Ammonia + Hydrogen (R05185, EC 1.18.6.1). Catalysed by nitrogenase iron protein NifH: nifH (AYM39_16655).
* Ammonia => Hydroxylamine. Ammonia + Oxygen + Ubiquinol <=> Hydroxylamine + H2O + Ubiquinone (R00148, EC 1.14.99.39). Catalysed by methane/ammonia monooxygenase subunit B: AYM39_18585, AYM39_19765; methane/ammonia monooxygenase subunit C: AYM39_18590, AYM39_19775.
* Nitrite => Nitric oxide. Nitric oxide + H2O + Ferricytochrome c <=> Nitrite + Ferrocytochrome c + H+ (R00783, EC 1.7.2.1). Catalysed by nitrite reductase (NO-forming) / hydroxylamine reductase: AYM39_03550.
* Nitrite => Nitric oxide. Nitric oxide + H2O + Oxidized azurin <=> Nitrite + Reduced azurin + H+ (R00785, EC 1.7.2.1). Catalysed by nitrite reductase (NO-forming) / hydroxylamine reductase: AYM39_03550.
* Nitrite => Ammonia. Ammonia + 3 NAD+ + 2 H2O <=> Nitrite + 3 NADH + 3 H+ (R00787, EC 1.7.1.15, 1.7.1.4). Catalysed by nitrite reductase (NADH) large subunit: AYM39_09880; nitrite reductase [NAD(P)H] large subunit: AYM39_10420.
* Nitrite => Ammonia. Ammonia + 3 NADP+ + 2 H2O <=> Nitrite + 3 NADPH + 3 H+ (R00789, EC 1.7.1.4). Catalysed by nitrite reductase [NAD(P)H] large subunit: AYM39_10420.
* Ammonia => L-Glutamine. ATP + L-Glutamate + Ammonia <=> ADP + Orthophosphate + L-Glutamine (R00253, EC 6.3.1.2). Catalysed by glutamine synthetase: glnA (AYM39_14350).
* HCO3- + Cyanate => Carbamate. Cyanate + H+ + HCO3- <=> CO2 + Carbamate (R03546, EC 4.2.1.104). Catalysed by cyanate lyase: AYM39_07955.
* Hydroxylamine => Ammonia. Ammonia + NAD+ + H2O <=> Hydroxylamine + NADH + H+ (R00143, EC 1.7.99.1). Catalysed by nitrite reductase (NO-forming) / hydroxylamine reductase: AYM39_03550.
* Nitrile => Ammonia. Nitrile + 2 H2O <=> Carboxylate + Ammonia (R00540, EC 3.5.5.1). Catalysed by nitrilase: AYM39_06325.

Other genes on the map:
* AYM39_07965: MFS transporter [K02575]
* AYM39_09875: MFS transporter [K02575]
* AYM39_10440: nickel ABC transporter substrate-binding protein [K15576]
* AYM39_10435: nitrate ABC transporter permease [K15577]
* AYM39_10430: nitrate/sulfonate/bicarbonate ABC transporter ATP-binding protein [K15578; EC 7.3.2.4]

The pathway described above: Nitrogen metabolism - Methylomonas sp. DH-1
KEGG pathway mdh00910
Class: Metabolism > Energy metabolism

The biological process of the nitrogen cycle is a complex interplay among different microorganisms catalyzing different reactions, where nitrogen is found in various oxidation states ranging from +5 in nitrate to -3 in ammonia. The core nitrogen cycle involves four reduction pathways and two oxidation pathways. Nitrogen fixation is the process of reducing atmospheric molecular nitrogen to ammonia, a biologically useful reduced form incorporated into amino acids and other vital compounds. The ability of fixing atmospheric nitrogen by the nitrogenase enzyme complex is present in restricted prokaryotes (diazotrophs). The other reduction pathways are assimilatory nitrate reduction and dissimilatory nitrate reduction both for conversion to ammonia, and denitrification. Denitrification is a respiration in which nitrate or nitrite is reduced as a terminal electron acceptor under low oxygen or anoxic conditions, producing gaseous nitrogen compounds (N2, NO and N2O) to the atmosphere. The two oxidation pathways are nitrification and anaerobic ammonium oxidation (anammox). Nitrification is the oxidation of ammonia (NH3) with oxygen into nitrite followed by the oxidation of nitrite into nitrate. The first step is performed by ammonia-oxidizing microorganisms (e.g., Nitrosomonas and Nitrosococcus) and the second step by nitrite-oxidizing microorganisms (e.g., Nitrobacter). Anammox is a biochemical process of oxidizing ammonium (NH4+) into dinitrogen gas (N2) using nitrite as an electron acceptor. It occurs in the anammoxosome, a membrane bound compartment inside the cytoplasm, of anammox bacteria (e.g., Planctomycetes).
